Cardiolipin Biosynthesis CL(16:0/20:1(11Z)/20:1(11Z)/22:1(13Z)) (SMP0098648, PW099671)

Organism: Drosophila melanogaster
Category: Metabolite Pathway / Metabolic

Summary
Cardiolipin (CL) is an important component of the inner mitochondrial membrane where it constitutes about 20% of the total lipid composition. It is essential for the optimal function of numerous enzymes that are involved in mitochondrial energy metabolism (Wikipedia). Cardiolipin biosynthesis occurs mainly in the mitochondria, but there also exists an alternative synthesis route for CDP-diacylglycerol that takes place in the endoplasmic reticulum. This second route may supplement this pathway. All membrane-localized enzymes are coloured dark green in the image. First, dihydroxyacetone phosphate (or glycerone phosphate) from glycolysis is used by the cytosolic enzyme glycerol-3-phosphate dehydrogenase [NAD(+)] to synthesize sn-glycerol 3-phosphate. Second, the mitochondrial outer membrane enzyme glycerol-3-phosphate acyltransferase esterifies an acyl-group to the sn-1 position of sn-glycerol 3-phosphate to form 1-acyl-sn-glycerol 3-phosphate (lysophosphatidic acid or LPA). Third, the enzyme 1-acyl-sn-glycerol-3-phosphate acyltransferase converts LPA into phosphatidic acid (PA or 1,2-diacyl-sn-glycerol 3-phosphate) by esterifying an acyl-group to the sn-2 position of the glycerol backbone. PA is then transferred to the inner mitochondrial membrane to continue cardiolipin synthesis. Fourth, magnesium-dependent phosphatidate cytidylyltransferase catalyzes the conversion of PA into CDP-diacylglycerol. Fifth, CDP-diacylglycerol--glycerol-3-phosphate 3-phosphatidyltransferase synthesizes phosphatidylglycerophosphate (PGP). Sixth, phosphatidylglycerophosphatase and protein-tyrosine phosphatase dephosphorylates PGP to form phosphatidylglycerol (PG). Last, cardiolipin synthase catalyzes the synthesis of cardiolipin by transferring a phosphatidyl group from a second CDP-diacylglycerol to PG. It requires a divalent metal cation cofactor.

Reactions and transport
1. NADH + Dihydroxyacetone phosphate + Hydrogen Ion => NAD + Glycerol 3-phosphate; catalysed by Glycerol-3-phosphate dehydrogenase [NAD(+)], cytoplasmic (Gpdh)
2. Palmityl-CoA + Glycerol 3-phosphate => Coenzyme A + LPA(16:0/0:0); catalysed by BcDNA.GH07066 (mino)
3. Gondoyl-CoA + LPA(16:0/0:0) => Coenzyme A + PA(16:0/20:1(11Z)); catalysed by 1-acyl-sn-glycerol-3-phosphate acyltransferase (Agpat1)
4. Transport: PA(16:0/20:1(11Z)) [Mitochondrial Outer Membrane] => PA(16:0/20:1(11Z)) [Mitochondrial Inner Membrane]
5. Cytidine triphosphate + PA(16:0/20:1(11Z)) => CDP-DG(16:0/20:1(11Z)) + Pyrophosphate; catalysed by Phosphatidate cytidylyltransferase (CdsA-RA); EC 2.7.7.41
6. CDP-DG(16:0/20:1(11Z)) + Glycerol 3-phosphate => Cytidine monophosphate + PGP(16:0/20:1(11Z)); catalysed by CDP-diacylglycerol--glycerol-3-phosphate 3-phosphatidyltransferase (PL D); EC 2.7.8.5
7. PGP(16:0/20:1(11Z)) + Water => PG(16:0/20:1(11Z)) + Phosphate; catalysed by Phosphatidylglycerophosphatase and protein-tyrosine phosphatase 1 (PTPMT1)
8. PG(16:0/20:1(11Z)) + CDP-DG(20:1(11Z)/22:1(13Z)) => Cytidine monophosphate + CL(16:0/20:1(11Z)/20:1(11Z)/22:1(13Z)); catalysed by Probable cardiolipin synthase (CMP-forming) (CLS)

Linked pathways
Glycolysis via Dihydroxyacetone phosphate

Proteins
Phosphatidate cytidylyltransferase (CdsA-RA, B6IDT4); BcDNA.GH07066 (mino, Q9Y137); 1-acyl-sn-glycerol-3-phosphate acyltransferase (Agpat1, Q9VYJ4); Glycerol-3-phosphate dehydrogenase [NAD(+)], cytoplasmic (Gpdh, Q9VML0); CDP-diacylglycerol--glycerol-3-phosphate 3-phosphatidyltransferase (PL D, Q9VE36); Phosphatidylglycerophosphatase and protein-tyrosine phosphatase 1 (PTPMT1, Q9VCI6); Probable cardiolipin synthase (CMP-forming) (CLS, Q9VBN4)

Metabolites
CDP-DG(16:0/20:1(11Z)); CDP-DG(20:1(11Z)/22:1(13Z)); CL(16:0/20:1(11Z)/20:1(11Z)/22:1(13Z)); Coenzyme A; Cytidine monophosphate; Cytidine triphosphate; Dihydroxyacetone phosphate; Glycerol 3-phosphate; Gondoyl-CoA; Hydrogen Ion; LPA(16:0/0:0); NAD; NADH; PA(16:0/20:1(11Z)); PG(16:0/20:1(11Z)); PGP(16:0/20:1(11Z)); Palmityl-CoA; Phosphate; Pyrophosphate; Water

References
PMID 21676256, PMID 22409430, PMID 21985965, PMID 10731132, PMID 12537568, PMID 12537572